thiamine diphosphate biosynthesis I (E. coli) in an organism or community that the file does not name
Subsystem of Leptolyngbya_sp.O-77 (paromita98/RECONSTRUCTION-OF-GENOME-SCALE-METABOLIC-MODEL), a genome-scale metabolic model of an organism or community that the file does not name. It holds 3 reactions and 2 genes.

1. 2-methyl-4-amino-5-hydroxymethylpyrimidine-diphosphate:4-methyl-5-(2-phosphoethyl)-thiazole 2-methyl-4-aminopyridine-5-methenyltransferase, EC 2.5.1.3
   4-Methyl-5--2-phosphoethyl-thiazole + 4-Amino-2-methyl-5-diphosphomethylpyrimidine => PPi + Thiamine phosphate  (cytosol)
   Genes: NZ_AP017367_1_4961586_4960579
   KEGG R03223; MetaNetX MNXR104908

2. ATP:thiamin-phosphate phosphotransferase, EC 2.7.4.16
   H+ + ATP + Thiamine phosphate => TPP + ADP  (cytosol)
   Genes: NZ_AP017367_1_2133091_2134083
   KEGG R00617; MetaNetX MNXR104907

3. thiamine-phosphate diphosphorylase, EC 2.5.1.3
   H+ + 4-Amino-2-methyl-5-diphosphomethylpyrimidine + 2-(2-Carboxy-4-methylthiazol-5-yl)ethyl phosphate => PPi + CO2 + Thiamine phosphate  (cytosol)
   Genes: NZ_AP017367_1_4961586_4960579

Genes: NZ_AP017367_1_2133091_2134083, NZ_AP017367_1_4961586_4960579